One subsystem of SRR9206120.asm1 (Gibbons-Lab/2021_microbiome_course_data), a genome-scale metabolic model of an organism or community that the file does not name: 15 reactions and 21 genes.
The model file names no subsystems; reactions are grouped by the subsystem or pathway that their identifiers have in BiGG, VMH, KEGG or MetaCyc, so a group may be only a fragment of its pathway.

- L-Aspartate + ATP ⇌ 4-Phospho-L-aspartate + ADP in the cytosol. Aspartate kinase (EC 2.7.2.4), encoded by k141_53_13 or k141_63_117.
- L-Aspartate 4-semialdehyde + NADP+ + Phosphate ⇌ 4-Phospho-L-aspartate + H+ + NADPH in the cytosol. Aspartate-semialdehyde dehydrogenase (EC 1.2.1.11), encoded by k141_73_42.
- L-Allo-threonine + NADP+ ⇌ L-2-Amino-3-oxobutanoate + H+ + NADPH in the cytosol. L-allo-threonine dehydrogenase (EC 1.1.1.381), encoded by k141_8_28.
- L-Homoserine + NADP+ ⇌ L-Aspartate 4-semialdehyde + H+ + NADPH in the cytosol. Homoserine dehydrogenase (NADPH) (EC 1.1.1.3), encoded by k141_53_13.
- L-Aspartate 4-semialdehyde + Pyruvate → 2,3-Dihydrodipicolinate + 2 H2O + H+ in the cytosol. Dihydrodipicolinate synthase, encoded by k141_41_84.
- 2,3-Dihydrodipicolinate + H+ + NADPH → NADP+ + 2,3,4,5-Tetrahydrodipicolinate in the cytosol. Dihydrodipicolinate reductase (NADPH) (EC 1.3.1.26), encoded by k141_117_54.
- H2O + Succinyl-CoA + 2,3,4,5-Tetrahydrodipicolinate → CoA + N-Succinyl-2-L-amino-6-oxoheptanedioate in the cytosol. Tetrahydrodipicolinate succinylase (EC 2.3.1.117), encoded by k141_63_28 or k141_96_19.
- 2-Oxoglutarate + N-Succinyl-LL-2,6-diaminoheptanedioate ⇌ L-Glutamate + N-Succinyl-2-L-amino-6-oxoheptanedioate in the cytosol. Succinyldiaminopimelate transaminase (EC 2.6.1.17), encoded by k141_79_62 or k141_7_38 or k141_87_43 or k141_95_47 or k141_96_124.
- H2O + N-Succinyl-LL-2,6-diaminoheptanedioate → LL-2,6-Diaminoheptanedioate + Succinate in the cytosol. Succinyl-diaminopimelate desuccinylase (EC 3.5.1.18), encoded by k141_60_50.
- LL-2,6-Diaminoheptanedioate ⇌ Meso-2,6-Diaminoheptanedioate in the cytosol. Diaminopimelate epimerase (EC 5.1.1.7), encoded by k141_55_61.
- Meso-2,6-Diaminoheptanedioate + H+ → CO2 + L-Lysine in the cytosol. Diaminopimelate decarboxylase (EC 4.1.1.20), encoded by k141_63_118.
- H+ + L-Lysine → 1,5-Diaminopentane + CO2 in the cytosol. Lysine decarboxylase (EC 4.1.1.18), encoded by k141_86_17.
- L-Allo-threonine → Acetaldehyde + Glycine in the cytosol. L-allo-Threonine Aldolase, encoded by k141_107_70 or k141_23_47.
- H2O + O-Phospho-L-homoserine → Phosphate + L-Threonine in the cytosol. Threonine synthase (EC 4.2.3.1), encoded by k141_53_11.
- L-Threonine → Acetaldehyde + Glycine in the cytosol. Threonine aldolase (EC 4.1.2.48, 4.1.2.5), encoded by k141_106_6 or k141_107_70 or k141_23_47.

Genes: k141_73_42, k141_53_13, k141_63_117, k141_8_28, k141_63_118, k141_55_61, k141_117_54, k141_41_84, k141_86_17, k141_60_50, k141_79_62, k141_7_38, k141_87_43, k141_95_47, k141_96_124, k141_63_28, k141_96_19, k141_106_6, k141_107_70, k141_23_47, k141_53_11

Subsystem: Threonine and Lysine Metabolism